Glycolysis / Gluconeogenesis in Clostridioides difficile 630
Subsystem of Clostridium difficile 630 (csbl/Jenior_CdifficileGENRE_2021), a genome-scale metabolic model of Clostridioides difficile 630. It holds 3 reactions and 3 genes.
The model file names no subsystems; reactions are grouped by the subsystem or pathway that their identifiers have in BiGG, VMH, KEGG or MetaCyc, so a group may be only a fragment of its pathway.

reaction | equation | compartment | EC | gene rule | PMID
rxn00519_c: ITP:oxaloacetate carboxy-lyase (adding ITP; phosphoenolpyruvate-forming) | Oxaloacetate + ITP <-> CO2 + Phosphoenolpyruvate + IDP | cytosol | 4.1.1.32 | 272563.8.peg.2711 | -
rxn00148_c: ATP:pyruvate 2-O-phosphotransferase | ADP + Phosphoenolpyruvate + H+ -> ATP + Pyruvate | cytosol | 2.7.1.40 | 272563.8.peg.3557 | -
rxn00747_c: D-glyceraldehyde-3-phosphate aldose-ketose-isomerase | Glyceraldehyde3-phosphate <-> Glycerone-phosphate | cytosol | 5.3.1.1 | 272563.8.peg.3323 | -